One subsystem of Path2Models BMID000000140862, a genome-scale metabolic model of Helicobacter pylori (strain B38): 8 reactions and 4 genes.
The model assigns no subsystems; reactions are grouped by the KEGG pathway of their KEGG reaction, so a group may be only a fragment of its pathway. Arrows are two-way because the pipeline did not curate directions.

- H(+) + 2 H2O + pyridoxine 5'-phosphate(2-) + phosphate <-> 3-ammonio-2-oxopropyl phosphate(1-) + 1-deoxy-D-xylulose 5-phosphate(2-) in the intracellular. pyridoxine 5'-phosphate synthase (EC 2.6.99.2), encoded by HELPY_1586 or MetaCyc_GJAG_1564_MONOMER. KEGG R05838.
- 2 H(+) + (2S)-2-amino-3-oxo-4-(phosphonatooxy)butanoate <-> 3-ammonio-2-oxopropyl phosphate(1-) + CO(2) in the intracellular. R07406 (EC 1.1.1.262), no gene assigned. KEGG R07406.
- dioxygen + pyridoxine 5'-phosphate(2-) <-> pyridoxal 5'-phosphate + hydrogen peroxide in the intracellular. Pyridoxine 5-phosphate:oxygen oxidoreductase (EC 1.4.3.5), no gene assigned. KEGG R00278.
- H2O + 4-(phosphonooxy)-L-threonine <-> 4-hydroxy-L-threonine + phosphate in the intracellular. O-Phospho-4-hydroxy-L-threonine phospho-lyase (adding water) (EC 4.2.3.1), encoded by HELPY_0095. KEGG R05086.
- 2 H(+) + NADH(2-) + (2S)-2-amino-3-oxo-4-(phosphonatooxy)butanoate <-> 4-(phosphonooxy)-L-threonine + NAD(+) in the intracellular. NAD-dependent threonine 4-phosphate dehydrogenase (EC 1.1.1.262), encoded by HELPY_1587. KEGG R05681.
- H(+) + NADH(2-) + (R)-3-hydroxy-2-oxo-4-(phosphonatoooxy)butanoate <-> 4-O-phosphonato-D-erythronate(3-) + NAD(+) in the intracellular. 4-phospho-D-erythronate:NAD+ 2-oxidoreductase (EC 1.1.1.290), no gene assigned. KEGG R04210.
- H2O + D-erythrose 4-phosphate(2-) + NAD(+) <-> 2 H(+) + NADH(2-) + 4-O-phosphonato-D-erythronate(3-) in the intracellular. D-erythrose 4-phosphate:NAD+ oxidoreductase (EC 1.2.1.72), no gene assigned. KEGG R01825.
- 2-oxoglutarate + 4-(phosphonooxy)-L-threonine <-> (R)-3-hydroxy-2-oxo-4-(phosphonatoooxy)butanoate + L-glutamate in the intracellular. O-Phospho-4-hydroxy-L-threonine:2-oxoglutarate aminotransferase (EC 2.6.1.52), no gene assigned. KEGG R05085.

Subsystem: Vitamin B6 metabolism